One subsystem of Path2Models BMID000000141107, a genome-scale metabolic model of Lactobacillus johnsonii (strain FI9785): 11 reactions and 10 genes.
The model assigns no subsystems; reactions are grouped by the KEGG pathway of their KEGG reaction, so a group may be only a fragment of its pathway. Arrows are two-way because the pipeline did not curate directions.

1. Acetyl-CoA:acetyl-CoA C-acetyltransferase, EC 2.3.1.16, 2.3.1.9
   CoA + acetoacetyl-CoA(4-) <-> 2 acetyl-CoA(4-)  (intracellular)
   Genes: FI9785_1400

2. acetyl-CoA:oxaloacetate C-acetyltransferase (thioester-hydrolysing), EC 2.3.3.1, 2.3.3.3, 4.1.3.7
   H2O + acetyl-CoA(4-) + oxaloacetate <-> H(+) + CoA + citrate  (intracellular)

3. citrate hydro-lyase (cis-aconitate-forming), EC 4.2.1.3, 4.2.1.4
   H2O + cis-aconitate(3-) <-> citrate  (intracellular)

4. L-Glutamate:ammonia ligase (ADP-forming), EC 6.3.1.2
   H(+) + L-glutamine zwitterion + ADP + phosphate <-> NH4(+) + ATP + L-glutamate  (intracellular)
   Genes: FI9785_1405 or FI9785_579 or MetaCyc_GJ95_1338_MONOMER

5. glycine synthase, EC 1.4.4.2, 1.8.1.4, 2.1.2.10
   glycine + (6S)-5,6,7,8-tetrahydrofolate + NAD(+) <-> NADH(2-) + CO(2) + NH4(+) + (6R)-5,10-methylenetetrahydrofolate  (intracellular)
   Genes: MetaCyc_GJ95_1475_MONOMER

6. Formate:NAD+ oxidoreductase, EC 1.2.1.2
   formate + NAD(+) <-> NADH(2-) + CO(2)  (intracellular)

7. (S)-malate:NAD+ oxidoreductase, EC 1.1.1.299, 1.1.1.37, 1.1.1.38
   H(+) + NADH(2-) + oxaloacetate <-> NAD(+) + (S)-malate  (intracellular)
   Genes: MetaCyc_GJ95_274_MONOMER or MetaCyc_GJ95_803_MONOMER

8. 5,10-Methylenetetrahydrofolate:glycine hydroxymethyltransferase, EC 2.1.2.1
   (6R)-5,10-methylenetetrahydrofolate + H2O + glycine <-> L-serine + (6S)-5,6,7,8-tetrahydrofolate  (intracellular)
   Genes: FI9785_326 or MetaCyc_GJ95_263_MONOMER

9. L-Serine:glyoxylate aminotransferase, EC 2.6.1.45
   L-serine + glyoxylate <-> glycine + 3-hydroxypyruvate  (intracellular)
   Genes: FI9785_326

10. 10-Formyltetrahydrofolate amidohydrolase, EC 3.5.1.10
   H2O + 10-formyltetrahydrofolate(2-) <-> H(+) + formate + (6S)-5,6,7,8-tetrahydrofolate  (intracellular)

11. ATP:(R)-glycerate 3-phosphotransferase, EC 2.7.1.31
   H(+) + 3-phospho-D-glycerate + ADP <-> D-glycerate + ATP  (intracellular)
   Genes: FI9785_935

Subsystem: Glyoxylate and dicarboxylate metabolism